One subsystem of Path2Models BMID000000142435, a genome-scale metabolic model of Serratia marcescens FGI94: 15 reactions and 13 genes.
The model assigns no subsystems; reactions are grouped by the KEGG pathway of their KEGG reaction, so a group may be only a fragment of its pathway. Arrows are two-way because the pipeline did not curate directions.

1. 4-imidazolone-5-propanoate amidohydrolase, EC 3.5.2.7
   H(+) + H2O + 4-Imidazolone-5-propanoate <=> H(+) + N-formimidoyl-L-glutamate(1-)  (intracellular)
   Genes: D781_1903

2. N-Formimino-L-glutamate formiminohydrolase, EC 3.5.3.8
   H2O + N-formimidoyl-L-glutamate(1-) <=> formamide + L-glutamate  (intracellular)
   Genes: D781_1902

3. 5-Amino-2-oxopentanoate:2-oxoglutarate aminotransferase, EC 2.6.1.9
   3-(imidazol-4-yl)-2-oxopropyl phosphate(2-) + L-glutamate <=> L-histidinol phosphate(1-) + 2-oxoglutarate  (intracellular)
   Genes: D781_1521 or D781_2185

4. L-Histidinol-phosphate phosphohydrolase, EC 3.1.3.15
   L-histidinol(1+) + phosphate <=> L-histidinol phosphate(1-) + H2O  (intracellular)
   Genes: D781_1520

5. R04558, EC 2.4.2.-, 4.1.3.-
   H(+) + D-erythro-1-(imidazol-4-yl)glycerol 3-phosphate(2-) + 5-amino-1-(5-phospho-D-ribosyl)imidazole-4-carboxamide(2-) + L-glutamate <=> 5-[(5-phospho-1-deoxy-D-ribulos-1-ylimino)methylamino]-1-(5-phospho-D-ribosyl)imidazole-4-carboxamide + L-glutamine zwitterion  (intracellular)
   Genes: D781_1517 or D781_1519

6. N-(5'-Phospho-D-ribosylformimino)-5-amino-1- (5''-phospho-D-ribosyl)-4-imidazolecarboxamide ketol-isomerase, EC 5.3.1.16
   1-(5-phospho-D-ribosyl)-5-[(5-phospho-D-ribosylamino)methylideneamino]imidazole-4-carboxamide(4-) <=> 5-[(5-phospho-1-deoxy-D-ribulos-1-ylimino)methylamino]-1-(5-phospho-D-ribosyl)imidazole-4-carboxamide  (intracellular)
   Genes: D781_1518

7. 5-Formiminotetrahydrofolate:L-glutamate N-formiminotransferase, EC 2.1.2.5, 4.3.1.4
   L-glutamate + 5-formimidoyltetrahydrofolate(2-) <=> N-formimidoyl-L-glutamate(1-) + (6S)-5,6,7,8-tetrahydrofolate  (intracellular)
   Genes: D781_1902

8. 4,5-Dihydro-4-oxo-5-imidazolepropanoate hydro-lyase, EC 4.2.1.49
   H(+) + 4-Imidazolone-5-propanoate <=> H(+) + H2O + trans-urocanate  (intracellular)
   Genes: D781_0762

9. L-histidine ammonia-lyase (urocanate-forming), EC 4.3.1.3
   NH4(+) + trans-urocanate <=> L-histidine zwitterion  (intracellular)
   Genes: D781_0761

10. L-histidinal:NAD+ oxidoreductase, EC 1.1.1.23
   H2O + L-histidinal + NAD(+) <=> 2 H(+) + NADH(2-) + L-histidine zwitterion  (intracellular)
   Genes: D781_1522

11. L-Histidinol:NAD+ oxidoreductase, EC 1.1.1.23
   H(+) + NADH(2-) + L-histidinal <=> L-histidinol(1+) + NAD(+)  (intracellular)
   Genes: D781_1522

12. 1-(5-phospho-D-ribosyl)-ATP:diphosphate phospho-alpha-D-ribosyl-transferase, EC 2.4.2.17
   ATP + 5-phosphoribosyl diphosphate <=> diphosphate(3-) + 1-(5-phospho-D-ribosyl)-ATP  (intracellular)
   Genes: D781_1523

13. Phosphoribosyl-ATP pyrophosphohydrolase, EC 3.6.1.31
   H(+) + diphosphate(3-) + 1-(5-phosphoribosyl)-5'-AMP <=> 1-(5-phospho-D-ribosyl)-ATP + H2O  (intracellular)
   Genes: D781_1516

14. D-erythro-1-(Imidazol-4-yl)glycerol 3-phosphate hydro-lyase, EC 4.2.1.19
   3-(imidazol-4-yl)-2-oxopropyl phosphate(2-) + H2O <=> D-erythro-1-(imidazol-4-yl)glycerol 3-phosphate(2-)  (intracellular)
   Genes: D781_1520

15. 1-(5-phospho-D-ribosyl)-AMP 1,6-hydrolase, EC 3.5.4.19
   1-(5-phospho-D-ribosyl)-5-[(5-phospho-D-ribosylamino)methylideneamino]imidazole-4-carboxamide(4-) <=> 1-(5-phosphoribosyl)-5'-AMP + H2O  (intracellular)
   Genes: D781_1516

Subsystem: Histidine metabolism